Generated by homology with MetaCyc database (JunGeng/Microbiota-D3): L-methionine biosynthesis I
Organism: Ruminococcus bromii
4 reactions and 4 genes.

reaction | equation | compartment | EC | gene rule | PMID
homoserine O-succinyltransferase | L-homoserine + succinyl-CoA → coenzyme A + O-succinyl-L-homoserine | system | 2.3.1.46 | WP_092979218.1 | -
cystathionine gamma-synthase;cystathionine gamma-lyase;O-succinylhomoserine(thiol)-lyase | L-cysteine + O-succinyl-L-homoserine ⇌ L-cystathionine + H+ + succinate | system | 2.5.1.48 | WP_092977318.1 | -
cob(I)alamin-dependent methionine synthase | 5-METHYL-THF-GLU-N + L-homocysteine → L-methionine + H4PteGlun | system | 2.1.1.13 | WP_092976277.1 | -
2-iminopropanoate deaminase | 2-iminopropanoate + H2O → ammonium + pyruvate | system | 3.5.99.10 | WP_092975987.1 | -

Genes: WP_092979218.1, WP_092976277.1, WP_092975987.1, WP_092977318.1